AGORA2 Escherichia coli DH1: Folate metabolism
Organism: Escherichia coli DH1
29 reactions and 32 genes.

1. 4-amino-4-deoxychorismate synthase (ADCS), EC 2.6.1.85
   chorismate + L-glutamine → 4-amino-4-deoxychorismate + L-glutamate  (cytosol)
   Genes: 536056.3.1935_22.peg or 536056.3.371_21.peg

2. 4-aminobenzoate synthase (ADCL), EC 4.1.3.38
   4-amino-4-deoxychorismate → 4-Aminobenzoate + H+ + Pyruvate  (cytosol)
   Genes: 536056.3.2686.peg

3. dihydropteroate synthase (DHPS), EC 2.5.1.15
   2-Amino-4-hydroxy-6-hydroxymethyl-7,8-dihydropteridine + 4-Aminobenzoate → Dihydropteroate + H2O  (cytosol)
   Genes: (WP_000764731.1 or ECDH1ME8569_RS16295) or WP_000445231.1

4. dihydrofolate synthase (DHFS), EC 6.3.2.12
   ATP + Dihydropteroate + L-glutamate → ADP + 7,8-Dihydrofolate + H+ + phosphate  (cytosol)
   Genes: 536056.3.1410_11_19.peg

5. dihydrofolate reductase (DHFOR2), EC 1.5.1.3
   7,8-Dihydrofolate + NADP+ ⇌ Folate + NADPH  (cytosol)
   Genes: ECDH1ME8569_RS08250 or (WP_000624375.1 or ECDH1ME8569_RS00250)

6. Dihydrofolate Reductase (DHFR), EC 1.5.1.3
   7,8-Dihydrofolate + H+ + NADPH ⇌ NADP+ + 5,6,7,8-Tetrahydrofolate  (cytosol)
   Genes: 536056.3.3755_12.peg

7. 5-Formyltetrahydrofolate:L-glutamate N-formiminotransferase (5MTHFGLUNFT)
   5-formyltetrahydrofolate(2-) + L-glutamate ⇌ H+ + N-Formyl-L-glutamate + 5,6,7,8-Tetrahydrofolate  (cytosol)
   Genes: ECDH1ME8569_RS16865 or WP_000004473.1

8. TetrahydrofolateL-glutamate gamma-ligase (ADP-forming) (FPGS_tm), EC 6.3.2.17
   ATP + L-glutamate + 5,6,7,8-Tetrahydrofolate → ADP + H+ + phosphate + Tetrahydrofolyl-[Glu](2)  (cytosol)
   Genes: 536056.3.1410_11_19.peg

9. Glutamate formiminotransferase (EC 2.1.2.5) @ Glutamate formyltransferase (GLUFORT)
   5-Formiminotetrahydrofolate + L-glutamate ⇌ N-Formimidoyl-L-glutamate + H+ + 5,6,7,8-Tetrahydrofolate  (cytosol)
   Genes: WP_000004473.1 or ECDH1ME8569_RS16865

10. Glycine Cleavage System (GLYCL), EC 2.1.2.10
   Glycine + NAD+ + 5,6,7,8-Tetrahydrofolate → CO2 + 5,10-Methylenetetrahydrofolate + NADH + Ammonium  (cytosol)
   Genes: WP_001028612.1 or ECDH1ME8569_RS12865

11. methylenetetrahydrofolate reductase NADPH2 (METFR), EC 1.5.1.20
   5-Methyltetrahydrofolate + NADP+ ⇌ 2 H+ + 5,10-Methylenetetrahydrofolate + NADPH  (cytosol)
   Genes: WP_000007523.1 or ECDH1ME8569_RS20290

12. Methylenetetrahydrofolate Dehydrogenase (NADP) (MTHFD), EC 1.5.1.5
   5,10-Methylenetetrahydrofolate + NADP+ ⇌ 5,10-Methenyltetrahydrofolate + NADPH  (cytosol)
   Genes: ECDH1ME8569_RS02710 and ECDH1ME8569_RS02710

13. aminomethyltransferase (FOMETR)
   5-formyltetrahydrofolate(2-) + H+ ⇌ H2O + 5,10-Methenyltetrahydrofolate  (cytosol)
   Genes: WP_001028612.1 or ECDH1ME8569_RS12865

14. Methenyltetrahydrofolate Cyclohydrolase (MTHFC), EC 3.5.4.9
   H2O + 5,10-Methenyltetrahydrofolate ⇌ 10-Formyltetrahydrofolate + H+  (cytosol)
   Genes: ECDH1ME8569_RS02710 and ECDH1ME8569_RS02710

15. Folylpolyglutamate Synthetase (10Fthf) (FPGS7), EC 6.3.2.17
   10-Formyltetrahydrofolate + ATP + 4 L-glutamate → 10-formyltetrahydrofolate-[Glu](5) + ADP + 3 H2O + H+ + phosphate  (cytosol)
   Genes: ECDH1ME8569_RS11955 and ECDH1ME8569_RS11955

16. formyltetrahydrofolate deformylase (FTHFD), EC 3.5.1.10
   10-Formyltetrahydrofolate + H2O → Formate + H+ + 5,6,7,8-Tetrahydrofolate  (cytosol)
   Genes: WP_000555857.1 or ECDH1ME8569_RS06260

17. rxn03005 (THFHL)
   N2-Formyl-N1-(5-phospho-D-ribosyl)glycinamide + 2 H+ + 5,6,7,8-Tetrahydrofolate ⇌ N1-(5-Phospho-D-ribosyl)glycinamide + H2O + 5,10-Methenyltetrahydrofolate  (cytosol)
   Genes: WP_001028612.1 or ECDH1ME8569_RS12865

18. dihydropteroate synthase (FOLD3), EC 2.5.1.15
   2-Amino-4-hydroxy-6-hydroxymethyl-7,8-dihydropteridine diphosphate + 4-Aminobenzoate → Dihydropteroate + Diphosphate  (cytosol)
   Genes: 536056.3.554.peg

19. alkaline phosphatase (Dihydroneopterin) (AKP1), EC 3.1.3.1
   7,8-dihydroneopterin 3-triphosphate(4-) + 3 H2O → Dihydroneopterin + 2 H+ + 3 phosphate  (cytosol)
   Genes: WP_000814403.1 or ECDH1ME8569_RS01980

20. dihydroneopterin aldolase (DHNPA), EC 4.1.2.25
   Dihydroneopterin → 2-Amino-4-hydroxy-6-hydroxymethyl-7,8-dihydropteridine + glycolaldehyde  (cytosol)
   Genes: 536056.3.674_7.peg

21. 2-amino-4-hydroxy-6-hydroxymethyldihydropteridine diphosphokinase (HPPK), EC 2.7.6.3
   2-Amino-4-hydroxy-6-hydroxymethyl-7,8-dihydropteridine + ATP → 2-Amino-4-hydroxy-6-hydroxymethyl-7,8-dihydropteridine diphosphate + AMP + H+  (cytosol)
   Genes: 536056.3.3656.peg

22. Meso-diaminopimelate D-dehydrogenase (DAPMDH), EC 1.4.1.16
   meso-2,6-Diaminoheptanedioate + H2O + NADP+ ⇌ H+ + L-2-Amino-6-oxopimelate + NADPH + Ammonium  (cytosol)
   Genes: 536056.3.891.peg

23. Dihydroneopterin triphosphate pyrophosphatase (DNTPPA), EC 3.6.1.-
   7,8-dihydroneopterin 3-triphosphate(4-) + H2O → Dihydroneopterin monophosphate + H+ + Diphosphate  (cytosol)

24. Dihydroneopterin monophosphate dephosphorylase (DNMPPA), EC 3.6.1.-
   Dihydroneopterin monophosphate + H2O → Dihydroneopterin + phosphate  (cytosol)

25. 5-Formethyltetrahydrofolate Cyclo-Ligase (FTHFCL), EC 6.3.3.2
   5-formyltetrahydrofolate(2-) + ATP → ADP + 5,10-Methenyltetrahydrofolate + phosphate  (cytosol)
   Genes: WP_000192748.1 or ECDH1ME8569_RS14960

26. GTP 7, 8-8, 9-Dihydrolase (r0120), EC 3.5.4.16
   GTP + H2O → Formamidopyrimidine nucleoside triphosphate  (cytosol)
   Genes: ECDH1ME8569_RS11100 or (WP_001065718.1 or ECDH1ME8569_RS18860)

27. Formamidopyrimidine Nucleoside Triphosphate 7, 8-8, 9-Dihydrolase (r0775), EC 3.5.4.16
   Formamidopyrimidine nucleoside triphosphate + H2O → 2,5-Diaminopyrimidine nucleoside triphosphate + Formate + H+  (cytosol)
   Genes: ECDH1ME8569_RS11100 or (ECDH1ME8569_RS18860 or WP_001065718.1)

28. GTP 7, 8-8, 9-Dihydrolase (r0777), EC 3.5.4.16
   2,5-Diaminopyrimidine nucleoside triphosphate → 2,5-Diamino-6-(5-triphosphoryl-3,4-trihydroxy-2-oxopentyl)- amino-4-oxopyrimidine  (cytosol)
   Genes: ECDH1ME8569_RS11100 or (ECDH1ME8569_RS18860 or WP_001065718.1)

29. 2-Amino-4-Hydroxy-6- (Erythro-1, 2, 3-Trihydroxypropyl) Dihydropteridine Triphosphate 7, 8-8, 9-Dihydrolase (r0708), EC 3.5.4.16
   7,8-dihydroneopterin 3-triphosphate(4-) + H2O → 2,5-Diamino-6-(5-triphosphoryl-3,4-trihydroxy-2-oxopentyl)- amino-4-oxopyrimidine  (cytosol)
   Genes: ECDH1ME8569_RS11100 or (WP_001065718.1 or ECDH1ME8569_RS18860)

Genes: ECDH1ME8569_RS16865, WP_000004473.1, 536056.3.2686.peg, 536056.3.1935_22.peg, 536056.3.371_21.peg, WP_000814403.1, ECDH1ME8569_RS01980, 536056.3.891.peg, ECDH1ME8569_RS08250, WP_000624375.1, ECDH1ME8569_RS00250, 536056.3.3755_12.peg, 536056.3.1410_11_19.peg, 536056.3.674_7.peg, WP_000764731.1, ECDH1ME8569_RS16295, WP_000445231.1, 536056.3.554.peg, WP_001028612.1, ECDH1ME8569_RS12865, ECDH1ME8569_RS11955, WP_000192748.1, ECDH1ME8569_RS14960, WP_000555857.1, ECDH1ME8569_RS06260, 536056.3.3656.peg, WP_000007523.1, ECDH1ME8569_RS20290, ECDH1ME8569_RS02710, ECDH1ME8569_RS11100, WP_001065718.1, ECDH1ME8569_RS18860